One subsystem of CS_bin_1_pep (JianfengLiu1/Biohydrogen_GEMs_iMeta), a genome-scale metabolic model of an organism or community that the file does not name: 3 reactions and 2 genes.
The model file names no subsystems; reactions are grouped by the subsystem or pathway that their identifiers have in BiGG, VMH, KEGG or MetaCyc, so a group may be only a fragment of its pathway.

reaction | equation | compartment | EC | gene rule | PMID
Dihydroneopterin aldolase | Dihydroneopterin → 2 Amino 4 hydroxy 6 hydroxymethyl 7 8 dihydropteridine + Glycolaldehyde | cytosol | - | CS_bin_1_GM001023 | -
Dihydropteroate synthase | 2 Amino 4 hydroxy 6 hydroxymethyl 7 8 dihydropteridine + 4-Aminobenzoate → Dihydropteroate + H2O | cytosol | - | CS_bin_1_GM001606 | -
5,6,7,8-Tetrahydrofolate:NADP+ oxidoreductase | Folate + 2 H+ + 2 NADPH → 2 NADP+ + 5,6,7,8-Tetrahydrofolate | cytosol | 1.5.1.3 | - | -

Genes: CS_bin_1_GM001023, CS_bin_1_GM001606

Subsystem: Folate biosynthesis